thiazole component of thiamine diphosphate biosynthesis II in an organism or community that the file does not name
Subsystem of GCA_900106755.1 (dienerlab/2026_strain_course), a genome-scale metabolic model of an organism or community that the file does not name. It holds 5 reactions and 5 genes.

1. 1-Deoxy-D-xylulose-5-phosphate pyruvate-lyase (carboxylating) (rxn03909_c0), EC 2.2.1.7
   Pyruvate + H+ + Glyceraldehyde3-phosphate → CO2 + 1-deoxy-D-xylulose5-phosphate  (cytosol)
   Genes: FNNN01000001_1_112 or FNNN01000013_1_79
   KEGG R05636; MetaNetX MNXR97831

2. thiazole synthase (rxn27289_c0), EC 2.8.1.10
   1-deoxy-D-xylulose5-phosphate + C-terminal Gly-NH-CH(2)-C(O)SH residue + Iminoglycine → 2 H2O + C-terminal Gly-Gly residue + (2R,5Z)-4-methyl-5-[2-(phosphonatooxy)ethylidene]-2,5-dihydro-1,3-thiazole-2-carboxylate  (cytosol)
   Genes: FNNN01000040_1_15

3. ATP:[ThiS] adenylyltransferase (rxn25839_c0), EC 2.7.7.73
   ATP + C-terminal Gly-Gly residue → PPi + Adenylated-ThiS-Proteins  (cytosol)
   Genes: FNNN01000040_1_12

4. RXN-9788 (rxn25838_c0), EC 2.8.1.7
   2 Reducedferredoxin + a ThiI persulfide + Adenylated-ThiS-Proteins → AMP + 2 Oxidizedferredoxin + a [ThiI sulfur-carrier protein]-L-cysteine + C-terminal Gly-NH-CH(2)-C(O)SH residue  (cytosol)
   Genes: FNNN01000016_1_64

5. RXN-9787 (rxn25837_c0), EC 2.8.1.7
   L-Cysteine + a [ThiI sulfur-carrier protein]-L-cysteine → L-Alanine + a ThiI persulfide  (cytosol)
   Genes: FNNN01000016_1_64

Genes: FNNN01000001_1_112, FNNN01000013_1_79, FNNN01000016_1_64, FNNN01000040_1_12, FNNN01000040_1_15